A KEGG organism pathway
Organism: Novilysobacter avium (Prokaryotes > Bacteria > other Gammaproteobacteria > Novilysobacter) (part 1 of 2)
Derived from the reference map by orthology, which does not show that the pathway is active here.

## Reaction sequence 1
Step 1: beta-D-Glucose 6-phosphate <=> D-Glucono-1,5-lactone 6-phosphate. beta-D-Glucose 6-phosphate + NADP+ <=> D-Glucono-1,5-lactone 6-phosphate + NADPH + H+ (R02736, EC 1.1.1.363, 1.1.1.49). Catalysed by glucose-6-phosphate 1-dehydrogenase: zwf (INQ42_06580). Alternatively: beta-D-Glucose 6-phosphate + NAD+ <=> D-Glucono-1,5-lactone 6-phosphate + NADH + H+ (R10907, EC 1.1.1.363). Catalysed by glucose-6-phosphate 1-dehydrogenase: zwf.
Step 2: D-Glucono-1,5-lactone 6-phosphate <=> 6-Phospho-D-gluconate. D-Glucono-1,5-lactone 6-phosphate + H2O <=> 6-Phospho-D-gluconate (R02035, EC 3.1.1.31). Catalysed by 6-phosphogluconolactonase: pgl (INQ42_00490).
Step 3: 6-Phospho-D-gluconate <=> D-Ribulose 5-phosphate. 6-Phospho-D-gluconate + NADP+ <=> D-Ribulose 5-phosphate + CO2 + NADPH + H+ (R01528, EC 1.1.1.44). Catalysed by 6-phosphogluconate dehydrogenase: gnd (INQ42_06550). Alternatively: 6-Phospho-D-gluconate + NAD+ <=> D-Ribulose 5-phosphate + CO2 + NADH + H+ (R10221, EC 1.1.1.343). Catalysed by 6-phosphogluconate dehydrogenase: gnd.
Step 4: D-Ribulose 5-phosphate <=> D-Xylulose 5-phosphate (R01529, EC 5.1.3.1). Catalysed by ribulose-phosphate 3-epimerase: INQ42_01765.
Step 5: From the product of step 3: D-Ribulose 5-phosphate <=> D-Ribose 5-phosphate. D-Ribose 5-phosphate <=> D-Ribulose 5-phosphate (R01056, EC 5.3.1.6). Catalysed by ribose 5-phosphate isomerase A: rpiA (INQ42_03090).
Step 6: D-Ribose 5-phosphate + D-Xylulose 5-phosphate <=> Sedoheptulose 7-phosphate + D-Glyceraldehyde 3-phosphate. Sedoheptulose 7-phosphate + D-Glyceraldehyde 3-phosphate <=> D-Ribose 5-phosphate + D-Xylulose 5-phosphate (R01641, EC 2.2.1.1). Catalysed by transketolase: tkt (INQ42_03285), tkt (INQ42_06560).
Step 7: Sedoheptulose 7-phosphate + D-Glyceraldehyde 3-phosphate <=> D-Erythrose 4-phosphate + D-Fructose 6-phosphate (R08575, EC 2.2.1.2). Catalysed by transaldolase: tal (INQ42_06575).
Step 8: D-Erythrose 4-phosphate + D-Xylulose 5-phosphate <=> D-Fructose 6-phosphate + D-Glyceraldehyde 3-phosphate. D-Fructose 6-phosphate + D-Glyceraldehyde 3-phosphate <=> D-Erythrose 4-phosphate + D-Xylulose 5-phosphate (R01067, EC 2.2.1.1). Catalysed by transketolase: tkt.
Step 9: D-Fructose 6-phosphate <=> alpha-D-Glucose 6-phosphate. alpha-D-Glucose 6-phosphate <=> D-Fructose 6-phosphate (R13199, EC 5.3.1.9). Catalysed by glucose-6-phosphate isomerase: pgi (INQ42_06570).
Step 10: alpha-D-Glucose 6-phosphate <=> beta-D-Glucose 6-phosphate (R02739, EC 5.3.1.9). Catalysed by glucose-6-phosphate isomerase: pgi.

## Reaction sequence 2
Step 1: Oxaloacetate + Propanoyl-CoA <=> 2-Methylcitrate. 2-Methylcitrate + CoA <=> Propanoyl-CoA + Oxaloacetate + H2O (R00931, EC 2.3.3.5). Catalysed by 2-methylcitrate synthase: prpC (INQ42_02720).
Step 2: 2-Methylcitrate <=> 2-Methyl-trans-aconitate. 2-Methylcitrate <=> 2-Methyl-trans-aconitate + H2O (R11263, EC 4.2.1.117). Catalysed by 2-methylcitrate dehydratase (2-methyl-trans-aconitate forming): acnD (INQ42_05765).
Step 3: 2-Methyl-trans-aconitate <=> (Z)-But-2-ene-1,2,3-tricarboxylate (R11264, EC 5.3.3.-). Catalysed by 2-methylaconitate isomerase: prpF (INQ42_05770).
* Alternative to steps 2-3: 2-Methylcitrate <=> (Z)-But-2-ene-1,2,3-tricarboxylate. 2-Methylcitrate <=> (Z)-But-2-ene-1,2,3-tricarboxylate + H2O (R04424, EC 4.2.1.79). Catalysed by 2-methylcitrate dehydratase: INQ42_02735.
Step 4: (Z)-But-2-ene-1,2,3-tricarboxylate <=> (2S,3R)-3-Hydroxybutane-1,2,3-tricarboxylate. (2S,3R)-3-Hydroxybutane-1,2,3-tricarboxylate <=> (Z)-But-2-ene-1,2,3-tricarboxylate + H2O (R04425, EC 4.2.1.99). Catalysed by aconitate hydratase A / 2-methylisocitrate dehydratase: acnA (INQ42_06355).
Step 5: (2S,3R)-3-Hydroxybutane-1,2,3-tricarboxylate <=> Succinate. (2S,3R)-3-Hydroxybutane-1,2,3-tricarboxylate <=> Pyruvate + Succinate (R00409, EC 4.1.3.30). Catalysed by isocitrate/methylisocitrate lyase: aceA (INQ42_12140); methylisocitrate lyase: prpB (INQ42_12415).
Step 6: Succinate <=> Fumarate. Quinone + Succinate <=> Hydroquinone + Fumarate (R02164, EC 1.3.5.1). Catalysed by succinate dehydrogenase flavoprotein subunit: INQ42_07810; succinate dehydrogenase iron-sulfur subunit: INQ42_07805; succinate dehydrogenase cytochrome b subunit: sdhC (INQ42_07820); succinate dehydrogenase membrane anchor subunit: sdhD (INQ42_07815).
Step 7: Fumarate <=> (S)-Malate. (S)-Malate <=> Fumarate + H2O (R01082, EC 4.2.1.2). Catalysed by fumarate hydratase, class I: INQ42_05870; fumarate hydratase, class II: INQ42_07425.
Step 8: (S)-Malate <=> Oxaloacetate. (S)-Malate + NAD+ <=> Oxaloacetate + NADH + H+ (R00342, EC 1.1.1.37). Catalysed by malate dehydrogenase: INQ42_02715.

## Reaction sequence 3 (genes listed for only part of it)
Step 1: CO2 + D-Ribulose 1,5-bisphosphate <=> 3-Phospho-D-glycerate. Reaction R00024. No gene is listed for this step.
Step 2: 3-Phospho-D-glycerate <=> 3-Phospho-D-glyceroyl phosphate. ATP + 3-Phospho-D-glycerate <=> ADP + 3-Phospho-D-glyceroyl phosphate (R01512, EC 2.7.2.3). Catalysed by phosphoglycerate kinase: INQ42_03380.
Step 3: 3-Phospho-D-glyceroyl phosphate <=> D-Glyceraldehyde 3-phosphate. D-Glyceraldehyde 3-phosphate + Orthophosphate + NAD+ <=> 3-Phospho-D-glyceroyl phosphate + NADH + H+ (R01061, EC 1.2.1.12). Catalysed by glyceraldehyde 3-phosphate dehydrogenase (phosphorylating): gap (INQ42_03335).
Step 4: D-Glyceraldehyde 3-phosphate <=> Glycerone phosphate (R01015, EC 5.3.1.1). Catalysed by triosephosphate isomerase (TIM): INQ42_07985.
Step 5: D-Glyceraldehyde 3-phosphate + Glycerone phosphate <=> D-Fructose 1,6-bisphosphate. D-Fructose 1,6-bisphosphate <=> Glycerone phosphate + D-Glyceraldehyde 3-phosphate (R01068, EC 4.1.2.13). Catalysed by fructose-bisphosphate aldolase, class I: INQ42_03410.
Step 6: D-Fructose 1,6-bisphosphate <=> D-Fructose 6-phosphate. D-Fructose 1,6-bisphosphate + H2O <=> D-Fructose 6-phosphate + Orthophosphate (R00762, EC 3.1.3.11). Catalysed by fructose-1,6-bisphosphatase I: INQ42_00125.
Step 7: D-Fructose 6-phosphate + D-Glyceraldehyde 3-phosphate <=> D-Erythrose 4-phosphate + D-Xylulose 5-phosphate. Reaction R01067 (tkt), as in step 8 of reaction sequence 1.
Step 8: D-Erythrose 4-phosphate + Glycerone phosphate <=> Sedoheptulose 1,7-bisphosphate. Sedoheptulose 1,7-bisphosphate <=> Glycerone phosphate + D-Erythrose 4-phosphate (R01829, EC 4.1.2.13). Catalysed by fructose-bisphosphate aldolase, class I: INQ42_03410.
Step 9: From the product of step 7: D-Erythrose 4-phosphate + D-Fructose 6-phosphate <=> Sedoheptulose 7-phosphate + D-Glyceraldehyde 3-phosphate. Reaction R08575 (tal), as in step 7 of reaction sequence 1.
Step 10: From the product of step 8: Sedoheptulose 1,7-bisphosphate <=> Sedoheptulose 7-phosphate. Reaction R01845. No gene is listed for this step.
Step 11: Sedoheptulose 7-phosphate + D-Glyceraldehyde 3-phosphate <=> D-Ribose 5-phosphate + D-Xylulose 5-phosphate. Reaction R01641 (tkt), as in step 6 of reaction sequence 1.
Step 12: D-Ribose 5-phosphate <=> D-Ribulose 5-phosphate. Reaction R01056 (rpiA), as in step 5 of reaction sequence 1.
Step 13: From the product of step 11: D-Xylulose 5-phosphate <=> D-Ribulose 5-phosphate. Reaction R01529 (INQ42_01765), as in step 4 of reaction sequence 1.
Step 14: D-Ribulose 5-phosphate <=> D-Ribulose 1,5-bisphosphate. Reaction R01523. No gene is listed for this step.

## Reaction sequence 4 (genes listed for only part of it)
Step 1: Acetyl-CoA <=> Pyruvate. Reaction R01196 or R10866. No gene is listed for this step.
Step 2: Pyruvate <=> Phosphoenolpyruvate. ATP + Pyruvate + H2O <=> AMP + Phosphoenolpyruvate + Orthophosphate (R00199, EC 2.7.9.2). Catalysed by pyruvate, water dikinase: ppsA (INQ42_06685).
Step 3: Phosphoenolpyruvate <=> Oxaloacetate. Orthophosphate + Oxaloacetate <=> H2O + Phosphoenolpyruvate + CO2 (R00345, EC 4.1.1.31). Catalysed by phosphoenolpyruvate carboxylase: ppc (INQ42_11305).
Step 4: Oxaloacetate <=> (S)-Malate. Reaction R00342 (INQ42_02715), as in step 8 of reaction sequence 2.
Step 5: (S)-Malate <=> Fumarate. Reaction R01082 (INQ42_05870, INQ42_07425), as in step 7 of reaction sequence 2.
Step 6: Fumarate <=> Succinate. Reaction R02164 (INQ42_07810, INQ42_07805, sdhC, sdhD), as in step 6 of reaction sequence 2.
Step 7: Succinate <=> Succinyl-CoA. ATP + Succinate + CoA <=> ADP + Orthophosphate + Succinyl-CoA (R00405, EC 6.2.1.5). Catalysed by succinyl-CoA synthetase alpha subunit: sucD (INQ42_02885); succinyl-CoA synthetase beta subunit: sucC (INQ42_02880).
Step 8: Succinyl-CoA <=> 2-Oxoglutarate. Reaction R01197. No gene is listed for this step.
Step 9: 2-Oxoglutarate <=> Isocitrate. Isocitrate + NADP+ <=> 2-Oxoglutarate + CO2 + NADPH + H+ (R00267, EC 1.1.1.42). Catalysed by isocitrate dehydrogenase: INQ42_12750.
Step 10: Isocitrate <=> cis-Aconitate. Isocitrate <=> cis-Aconitate + H2O (R01900, EC 4.2.1.3). Catalysed by aconitate hydratase A / 2-methylisocitrate dehydratase: acnA.
Step 11: cis-Aconitate <=> Citrate. Citrate <=> cis-Aconitate + H2O (R01325, EC 4.2.1.3). Catalysed by aconitate hydratase A / 2-methylisocitrate dehydratase: acnA.
Step 12: Citrate <=> (3S)-Citryl-CoA. Reaction R01322. No gene is listed for this step.
Step 13: (3S)-Citryl-CoA <=> Oxaloacetate + Acetyl-CoA. Reaction R00354. No gene is listed for this step.

## Reaction sequence 5 (genes listed for only part of it)
Step 1: Nitrate <=> Nitrite. Reaction R00798. No gene is listed for this step.
Step 2: Nitrite <=> Nitric oxide. Nitric oxide + H2O + Ferricytochrome c <=> Nitrite + Ferrocytochrome c + H+ (R00783, EC 1.7.2.1). Catalysed by nitrite reductase (NO-forming): nirK (INQ42_06775), nirK (INQ42_10860). Alternatively: Nitric oxide + H2O + Oxidized azurin <=> Nitrite + Reduced azurin + H+ (R00785, EC 1.7.2.1). Catalysed by nitrite reductase (NO-forming): nirK.
Step 3: Nitric oxide <=> Nitrous oxide. 2 Nitric oxide + 2 Ferrocytochrome c + 2 H+ <=> Nitrous oxide + 2 Ferricytochrome c + H2O (R00294, EC 1.7.2.5). Catalysed by nitric oxide reductase subunit B: INQ42_10820, INQ42_12420.
Step 4: Nitrous oxide <=> Nitrogen. Nitrogen + 2 Ferricytochrome c + H2O <=> Nitrous oxide + 2 Ferrocytochrome c + 2 H+ (R02804, EC 1.7.2.4). Catalysed by nitrous-oxide reductase: nosZ (INQ42_05690).

## Further reactions
* Acetyl-CoA <=> Malonyl-CoA. ATP + Acetyl-CoA + HCO3- <=> ADP + Orthophosphate + Malonyl-CoA (R00742, EC 6.4.1.2). Catalysed by acetyl-CoA carboxylase, biotin carboxylase subunit: accC (INQ42_01915); acetyl-CoA carboxylase carboxyl transferase subunit alpha: INQ42_08875; acetyl-CoA carboxylase carboxyl transferase subunit beta: INQ42_08000; acetyl-CoA carboxylase biotin carboxyl carrier protein: INQ42_01920.
* 3-Hydroxypropionyl-CoA <=> Propenoyl-CoA. 3-Hydroxypropionyl-CoA <=> Propenoyl-CoA + H2O (R03045, EC 4.2.1.17). Catalysed by 3-hydroxyacyl-CoA dehydrogenase / enoyl-CoA hydratase / 3-hydroxybutyryl-CoA epimerase: INQ42_09125.
* Propenoyl-CoA <=> Propanoyl-CoA. Propanoyl-CoA + NADP+ <=> Propenoyl-CoA + NADPH + H+ (R00919, EC 1.3.1.-). Catalysed by acrylyl-CoA reductase (NADPH): INQ42_07465.
* Crotonoyl-CoA <=> (S)-3-Hydroxybutanoyl-CoA. (S)-3-Hydroxybutanoyl-CoA <=> Crotonoyl-CoA + H2O (R03026, EC 4.2.1.17). Catalysed by 3-hydroxyacyl-CoA dehydrogenase / enoyl-CoA hydratase / 3-hydroxybutyryl-CoA epimerase: INQ42_09125.
* (S)-3-Hydroxybutanoyl-CoA <=> Acetoacetyl-CoA. (S)-3-Hydroxybutanoyl-CoA + NAD+ <=> Acetoacetyl-CoA + NADH + H+ (R01975, EC 1.1.1.35). Catalysed by 3-hydroxyacyl-CoA dehydrogenase / enoyl-CoA hydratase / 3-hydroxybutyryl-CoA epimerase: INQ42_09125; 3-hydroxyacyl-CoA dehydrogenase: INQ42_06265.
* Acetoacetyl-CoA <=> Acetyl-CoA. 2 Acetyl-CoA <=> CoA + Acetoacetyl-CoA (R00238, EC 2.3.1.16, 2.3.1.9). Catalysed by acetyl-CoA C-acetyltransferase: INQ42_00435, INQ42_05380; acetyl-CoA acyltransferase: INQ42_06260.
* 2-Hydroxymuconate semialdehyde <=> 2-Hydroxymuconate. 2-Hydroxymuconate semialdehyde + NAD+ + H2O <=> 2-Hydroxymuconate + NADH + H+ (R02762, EC 1.2.1.85). Catalysed by aminomuconate-semialdehyde/2-hydroxymuconate-6-semialdehyde dehydrogenase: INQ42_07225.
* 2-Hydroxy-5-methyl-cis,cis-muconic semialdehyde <=> 2-Hydroxy-5-methyl-cis,cis-muconate. 2-Hydroxy-5-methyl-cis,cis-muconic semialdehyde + NAD+ + H2O <=> 2-Hydroxy-5-methyl-cis,cis-muconate + NADH + H+ (R05353, EC 1.2.1.85). Catalysed by aminomuconate-semialdehyde/2-hydroxymuconate-6-semialdehyde dehydrogenase: INQ42_07225.
* Acetoacetyl-CoA <=> (R)-3-Hydroxybutanoyl-CoA. (R)-3-Hydroxybutanoyl-CoA + NADP+ <=> Acetoacetyl-CoA + NADPH + H+ (R01977, EC 1.1.1.36). Catalysed by acetoacetyl-CoA reductase: phbB (INQ42_04960).
* Oxaloacetate + Acetyl-CoA <=> Citrate. Citrate + CoA <=> Acetyl-CoA + H2O + Oxaloacetate (R00351, EC 2.3.3.1, 2.3.3.5). Catalysed by citrate synthase: INQ42_03210; 2-methylcitrate synthase: prpC.
* Isocitrate <=> Oxalosuccinate. Isocitrate + NADP+ <=> Oxalosuccinate + NADPH + H+ (R01899, EC 1.1.1.42). Catalysed by isocitrate dehydrogenase: INQ42_12750.
* Oxalosuccinate <=> 2-Oxoglutarate. Oxalosuccinate <=> 2-Oxoglutarate + CO2 (R00268, EC 1.1.1.42). Catalysed by isocitrate dehydrogenase: INQ42_12750.
* 2-Oxoglutarate <=> L-Glutamate. L-Glutamate + NADP+ + H2O <=> 2-Oxoglutarate + Ammonia + NADPH + H+ (R00248, EC 1.4.1.4). Catalysed by glutamate dehydrogenase (NADP+): gdhA (INQ42_07170).
* Glutarate <=> Glutaryl-CoA. Glutarate + Succinyl-CoA <=> Glutaryl-CoA + Succinate (R13035, EC 2.8.3.-). Catalysed by glutaryl-CoA transferase: INQ42_12560.
* Glutaryl-CoA <=> Crotonoyl-CoA. Glutaryl-CoA + Electron-transferring flavoprotein <=> Crotonoyl-CoA + Reduced electron-transferring flavoprotein + CO2 (R02488, EC 1.3.8.6). Catalysed by glutaryl-CoA dehydrogenase: INQ42_07840, INQ42_12290.
* L-2-Aminoadipate 6-semialdehyde <=> L-2-Aminoadipate (R13037). Catalysed by L-aminoadipate-semialdehyde dehydrogenase: INQ42_04880.
* Glycine <=> L-Serine. 5,10-Methylenetetrahydrofolate + Glycine + H2O <=> Tetrahydrofolate + L-Serine (R00945, EC 2.1.2.1). Catalysed by glycine hydroxymethyltransferase: INQ42_02320.
* 2-Phospho-D-glycerate <=> Phosphoenolpyruvate. 2-Phospho-D-glycerate <=> Phosphoenolpyruvate + H2O (R00658, EC 4.2.1.11). Catalysed by enolase 1/2/3: eno (INQ42_03775).
* trans-Cinnamate <=> cis-3-(3-Carboxyethenyl)-3,5-cyclohexadiene-1,2-diol. trans-Cinnamate + Oxygen + NADH + H+ <=> cis-3-(3-Carboxyethenyl)-3,5-cyclohexadiene-1,2-diol + NAD+ (R06783, EC 1.14.12.19). Catalysed by 3-phenylpropionate/trans-cinnamate dioxygenase ferredoxin component: INQ42_04115.
* Phenylacetic acid <=> Phenylacetyl-CoA. ATP + Phenylacetic acid + CoA <=> AMP + Diphosphate + Phenylacetyl-CoA (R02539, EC 6.2.1.30). Catalysed by phenylacetate-CoA ligase: INQ42_12570.
* 5-Carboxy-2-pentenoyl-CoA <=> (3S)-3-Hydroxyadipyl-CoA. 5-Carboxy-2-pentenoyl-CoA + H2O <=> (3S)-3-Hydroxyadipyl-CoA (R06942, EC 4.2.1.17). Catalysed by 3-hydroxyacyl-CoA dehydrogenase / enoyl-CoA hydratase / 3-hydroxybutyryl-CoA epimerase: INQ42_09125.
* (3S)-3-Hydroxyadipyl-CoA <=> 3-Oxoadipyl-CoA. (3S)-3-Hydroxyadipyl-CoA + NAD+ <=> 3-Oxoadipyl-CoA + NADH + H+ (R06941, EC 1.1.1.35). Catalysed by 3-hydroxyacyl-CoA dehydrogenase / enoyl-CoA hydratase / 3-hydroxybutyryl-CoA epimerase: INQ42_09125.
* 3-Oxoadipyl-CoA <=> Succinyl-CoA. Succinyl-CoA + Acetyl-CoA <=> CoA + 3-Oxoadipyl-CoA (R00829, EC 2.3.1.16). Catalysed by acetyl-CoA acyltransferase: INQ42_06260.
* Acetate <=> Acetyl phosphate. ATP + Acetate <=> ADP + Acetyl phosphate (R00315, EC 2.7.2.1). Catalysed by acetate kinase: INQ42_05110.
* Acetate <=> Acetyl-CoA. ATP + Acetate + CoA <=> AMP + Diphosphate + Acetyl-CoA (R00235, EC 6.2.1.1). Catalysed by acetyl-CoA synthetase: acs (INQ42_01215).
* 10-Formyltetrahydrofolate <=> 5,10-Methenyltetrahydrofolate. 5,10-Methenyltetrahydrofolate + H2O <=> 10-Formyltetrahydrofolate + H+ (R01655, EC 3.5.4.9). Catalysed by methylenetetrahydrofolate dehydrogenase (NADP+) / methenyltetrahydrofolate cyclohydrolase: folD (INQ42_06720).
* 5,10-Methenyltetrahydrofolate <=> 5,10-Methylenetetrahydrofolate. 5,10-Methylenetetrahydrofolate + NADP+ <=> 5,10-Methenyltetrahydrofolate + NADPH (R01220, EC 1.5.1.5). Catalysed by methylenetetrahydrofolate dehydrogenase (NADP+) / methenyltetrahydrofolate cyclohydrolase: folD.
* 5,10-Methylenetetrahydrofolate <=> 5-Methyltetrahydrofolate. 5-Methyltetrahydrofolate + NAD+ <=> 5,10-Methylenetetrahydrofolate + NADH + H+ (R07168, EC 1.5.1.54). Catalysed by methylenetetrahydrofolate reductase (NADH): metF (INQ42_02830).
* Maleamate <=> Maleic acid. Maleic acid + Ammonia <=> Maleamate + H2O (R03540, EC 3.5.1.107). Catalysed by maleamate amidohydrolase: INQ42_12395.
* (2R)-3-Sulfolactate <=> 3-Sulfopyruvate. (2R)-3-Sulfolactate + NAD+ <=> 3-Sulfopyruvate + NADH + H+ (R07136, EC 1.1.1.37). Catalysed by malate dehydrogenase: INQ42_02715.
* L-Aspartate <=> 4-Phospho-L-aspartate. ATP + L-Aspartate <=> ADP + 4-Phospho-L-aspartate (R00480, EC 2.7.2.4). Catalysed by bifunctional aspartokinase / homoserine dehydrogenase 1: thrA (INQ42_02905); bifunctional diaminopimelate decarboxylase / aspartate kinase: INQ42_04175.
* 4-Phospho-L-aspartate <=> L-Aspartate 4-semialdehyde. L-Aspartate 4-semialdehyde + Orthophosphate + NADP+ <=> 4-Phospho-L-aspartate + NADPH + H+ (R02291, EC 1.2.1.11). Catalysed by aspartate-semialdehyde dehydrogenase: INQ42_08030.
* D-Fructose 6-phosphate <=> D-Fructose 1,6-bisphosphate. ATP + D-Fructose 6-phosphate <=> ADP + D-Fructose 1,6-bisphosphate (R00756, EC 2.7.1.11). Catalysed by ATP-dependent phosphofructokinase / diphosphate-dependent phosphofructokinase: INQ42_02995.
* (S)-Malate <=> Pyruvate + CO2. (S)-Malate + NADP+ <=> Pyruvate + CO2 + NADPH + H+ (R00216, EC 1.1.1.40). Catalysed by malate dehydrogenase (oxaloacetate-decarboxylating)(NADP+): INQ42_11300.
* Sulfate <=> Adenylyl sulfate. ATP + Sulfate <=> Diphosphate + Adenylyl sulfate (R00529, EC 2.7.7.4). Catalysed by bifunctional enzyme CysN/CysC: cysN (INQ42_10525); sulfate adenylyltransferase subunit 2: cysD (INQ42_10520).
* Adenylyl sulfate <=> 3'-Phosphoadenylyl sulfate. ATP + Adenylyl sulfate <=> ADP + 3'-Phosphoadenylyl sulfate (R00509, EC 2.7.1.25). Catalysed by bifunctional enzyme CysN/CysC: cysN.
* Sulfite <=> Hydrogen sulfide. Hydrogen sulfide + 3 NADP+ + 3 H2O <=> Sulfite + 3 NADPH + 3 H+ (R00858, EC 1.8.1.2). Catalysed by sulfite reductase (NADPH) flavoprotein alpha-component: INQ42_04075, INQ42_06630.
* 3-(Methylthio)propanoyl-CoA <=> 3-(Methylthio)acryloyl-CoA. 3-(Methylthio)propanoyl-CoA + Acceptor <=> 3-(Methylthio)acryloyl-CoA + Reduced acceptor (R11130, EC 1.3.99.41). Catalysed by 3-(methylsulfanyl)propanoyl-CoA dehydrogenase: INQ42_04680.
* Glycolate <=> Glyoxylate. Glycolate + Oxygen <=> Glyoxylate + Hydrogen peroxide (R00475, EC 1.1.3.15). Catalysed by glycolate dehydrogenase FAD-linked subunit: INQ42_12690; glycolate dehydrogenase iron-sulfur subunit: INQ42_10745.
* Glycolate <=> Glyoxylate. Glycolate + Acceptor <=> Glyoxylate + Reduced acceptor (R00476, EC 1.1.99.14). Catalysed by glycolate dehydrogenase FAD-linked subunit: INQ42_12690; glycolate dehydrogenase iron-sulfur subunit: INQ42_10745.
* Succinate <=> Succinyl-CoA. Succinyl-CoA + Acetate <=> Acetyl-CoA + Succinate (R10343, EC 2.8.3.18). Catalysed by succinyl-CoA:acetate CoA-transferase: INQ42_06785.
* Fumarate + Acetoacetate <=> 4-Fumarylacetoacetate. Acetoacetate + Fumarate <=> 4-Fumarylacetoacetate + H2O (R01364, EC 3.7.1.2). Catalysed by fumarylacetoacetate (FAA) hydrolase: INQ42_10725.
* (S)-Malate <=> Glyoxylate. (S)-Malate + CoA <=> Acetyl-CoA + H2O + Glyoxylate (R00472, EC 2.3.3.9). Catalysed by malate synthase: INQ42_12145.

This pathway is Microbial metabolism in diverse environments - Novilysobacter avium.
KEGG pathway lavi01120
Class: Pathway map
